all_models_refined (auz107/DS_Lab), a genome-scale metabolic model of Leishmania major: subsystems with one or two reactions

*Ether Lipid Metabolism
1. alkyl glycerol phosphate hydrolase (AKAGPP_LM)
   0.01 1 alkyl 2 acylglycerol 3 phosphate + H2O => 0.01 1 alkyl 2 acylglycerol + Phosphate  (cytosol)
   Genes: LmjF18.0440 or LmjF19.1350
2. acylglycerone-phosphate reductase (AKG3PO_LM)
   0.01 Alkylglycerone phosphate + H + Nicotinamide adenine dinucleotide phosphate reduced => 0.01 1 alkylglycerol 3 phosphate + Nicotinamide adenine dinucleotide phosphate  (cytosol)

*Lysine degradation
1. 2-Oxoadipate:lipoamde 2-oxidoreductase(decarboxylating and acceptor-succinylating) (AKGDE1B)
   2 Oxoadipate + H + Lipoamide <=> S glutaryldihydrolipoamide + CO2  (mitochondrion)
   Genes: LmjF36.3470 or LmjF27.0880
2. Dihydrolipoamide S-succinyltransferase (Glutaryl-CoA) (AKGDE2B)
   S glutaryldihydrolipoamide + Coenzyme A => Dihydrolipoamide + Glutaryl CoA  (mitochondrion)
   Genes: LmjF28.2420

*Ascorbate and aldarate metabolism
1. ascorbate-dependent peroxidase (ASCBPm)
   L Ascorbate + Hydrogen peroxide + H <=> Dehydroascorbate + 2 H2O  (mitochondrion)
   Genes: LmjF34.0070

*Biotin Metabolism
1. Biotin:CoA ligase (AMP-forming) (BTNL1)
   ATP + Biotin + H => Biotinyl 5 AMP + Diphosphate  (cytosol)
   Genes: LmjF31.1070

*Terpenoid biosynthesis
1. di-trans,poly-cis-Decaprenyl-diphosphate:isopentenyl-diphosphate undecaprenylcistransferase (IPDPUPT)
   Geranylgeranyl diphosphate + 7 Isopentenyl diphosphate => di trans poly cis Undecaprenyl diphosphate + 7 Diphosphate  (cytosol)
   Genes: LmjF13.0020
2. undecaprenyl-diphosphate synthase (UDPDPS)
   all trans Decaprenyl diphosphate + Isopentenyl diphosphate => Diphosphate + Undecaprenyl diphosphate  (cytosol)
   Genes: LmjF13.0020

*Other amino acid metabolism
1. lactaldehyde dehydrogenase (LCAD)
   H2O + L Lactaldehyde + Nicotinamide adenine dinucleotide <=> 2 H + L Lactate + Nicotinamide adenine dinucleotide reduced  (cytosol)
   Genes: LmjF30.2900 or LmjF36.5180

*Lysine Biosynthesis
1. Lysyl-tRNA synthetase (LYSTRS), EC 6.1.1.6
   ATP + L Lysine + tRNA Lys HOX => AMP + L Lysine tRNA Lys + Diphosphate  (cytosol)
   Genes: LmjF30.0130 or LmjF15.0230

*Streptomycin Biosynthesis
1. myo-Inositol-1-phosphate synthase (MI1PSB)
   beta D glucose 6 phosphate => 1D myo Inositol 1 phosphate  (cytosol)
   Genes: LmjF14.1360
2. dTDPglucose 4,6-dehydratase (TDPGDH), EC 4.2.1.46
   dTDPglucose => dTDP 4 dehydro 6 deoxy D glucose + H2O  (cytosol)
   Genes: LmjF26.2230

*Amino Acid Degradation
1. Methylmalonate (MMCSm)
   Coenzyme A + H + Methylmalonate => H2O + R Methylmalonyl CoA  (mitochondrion)
2. 2-oxo-4-methyl-3-carboxypentanoate decarboxylation (OMCDCm), EC 1.1.1.85
   3 Carboxy 4 methyl 2 oxopentanoate + H => 4 Methyl 2 oxopentanoate + CO2  (mitochondrion)

*Gamma-Hexachlorocyclohexane Degradation
1. 4-Nitrocatechol oxidoreductase (NCATD)
   4 Nitrocatechol + 3 H + O2 => Benzene 1 2 4 triol + H2O + Nitrite  (cytosol)
   Genes: LmjF27.0090
2. 4-Nitrophenyl phosphate phosphohydrolase (NPHPPH)
   4 Nitrophenyl phosphate + H2O => 4 Nitrophenol + 2 H + Phosphate  (cytosol)
   Genes: LmjF31.2340

*Nitrogen metabolism
1. Nitrate reductase (NO3R)
   H2O + Nicotinamide adenine dinucleotide + Nitrite => H + Nicotinamide adenine dinucleotide reduced + Nitrate  (cytosol)
   Genes: LmjF30.0610

*Alkaloid Biosynthesis II
1. Pseudotropine acetyl transferase (PTROPACE)
   Acetyl CoA + Pseudotropine => Coenzyme A + Pseudoacetyltropine  (mitochondrion)
   Genes: LmjF05.0180 or LmjF25.0020
2. Tropine acetyl transferase (TROPACE)
   Acetyl CoA + Tropine => Acetyltropine + Coenzyme A  (mitochondrion)
   Genes: LmjF05.0180 or LmjF25.0020

*Alkaloid Biosynthesis I
1. tyrosine transaminase (TYRTA2)
   2 Oxoglutarate + L Methionine <=> 2 keto 4 methylthiobutyrate + L Glutamate  (cytosol)
   Genes: LmjF35.0820 or LmjF36.2360